Glycolysis / Gluconeogenesis in Ruminococcus sp. YE71
Subsystem of 244362.0 (lanl/friendlyNets), a genome-scale metabolic model of Ruminococcus sp. YE71. It holds 12 reactions and 15 genes.
The model file names no subsystems; reactions are grouped by the subsystem or pathway that their identifiers have in BiGG, VMH, KEGG or MetaCyc, so a group may be only a fragment of its pathway.

- NAD + Phosphate + Glyceraldehyde3-phosphate <-> 1,3-Bisphospho-D-glycerate + NADH + H+ in the cytosol. D-Glyceraldehyde-3-phosphate:NAD+ oxidoreductase(phosphorylating) (EC 1.2.1.12, 1.2.1.59), encoded by SFW28788.1.
- ATP + 3-Phosphoglycerate <-> ADP + 1,3-Bisphospho-D-glycerate in the cytosol. ATP:3-phospho-D-glycerate 1-phosphotransferase (EC 2.7.2.3), encoded by SFW29456.1.
- Oxaloacetate + GTP -> CO2 + GDP + Phosphoenolpyruvate in the cytosol. GTP:oxaloacetate carboxy-lyase (adding GTP;phosphoenolpyruvate-forming) (EC 4.1.1.32), encoded by SFW11197.1.
- 2-Phospho-D-glycerate <-> H2O + Phosphoenolpyruvate in the cytosol. 2-phospho-D-glycerate hydro-lyase (phosphoenolpyruvate-forming) (EC 4.2.1.11), encoded by SFW35424.1.
- beta-D-Glucose 6-phosphate <-> D-fructose-6-phosphate in the cytosol. beta-D-Glucose 6-phosphate ketol-isomerase (EC 5.3.1.9), encoded by SFW33468.1.
- NAD + L-Lactate <-> NADH + Pyruvate + H+ in the cytosol. (S)-Lactate:NAD+ oxidoreductase (EC 1.1.1.27), encoded by SFW44350.1.
- ATP + Pyruvate -> ADP + Phosphoenolpyruvate + H+ in the cytosol. ATP:pyruvate 2-O-phosphotransferase (EC 2.7.1.40), encoded by SFW33973.1 or SFW48213.1.
- Pyruvate + TPP + H+ -> 2-Hydroxyethyl-ThPP + CO2 in the cytosol. pyruvate:thiamin diphosphate acetaldehydetransferase (decarboxylating) (EC 1.2.4.1, 2.2.1.6, 4.1.1.1), encoded by SFW39413.1 and (SFW31345.1 or SFW39392.1).
- Glyceraldehyde3-phosphate <-> Glycerone-phosphate in the cytosol. D-glyceraldehyde-3-phosphate aldose-ketose-isomerase (EC 5.3.1.1), encoded by SFW29443.1.
- 2-Phospho-D-glycerate <-> 3-Phosphoglycerate in the cytosol. 2-Phospho-D-glycerate 2,3-phosphomutase (EC 5.4.2.1, 5.4.2.11, 5.4.2.12), encoded by SFW29427.1.
- Ethanol + NAD <-> NADH + H+ + Acetaldehyde in the cytosol. Ethanol:NAD+ oxidoreductase (EC 1.1.1.1, 1.1.1.71), encoded by SFW11268.1.
- ATP + CoA + Acetate -> PPi + AMP + Acetyl-CoA + H+ in the cytosol. Acetate:CoA ligase (AMP-forming) (EC 6.2.1.1), encoded by SFW41410.1.

Genes: SFW33973.1, SFW48213.1, SFW28788.1, SFW11197.1, SFW33468.1, SFW44350.1, SFW29443.1, SFW29456.1, SFW29427.1, SFW11268.1, SFW39413.1, SFW31345.1, SFW39392.1, SFW35424.1, SFW41410.1